61647.65 (emmamglass/ProbioticsAndWomensHealth): Reactions with no subsystem
Organism: Pluralibacter gergoviae
113 reactions and 225 genes.
The model names genes by KEGG entries, such as svc:STVA_27230. These are probably homologs, not this organism's own genes.

1. acetyl-CoA:phosphinothricin N-acetyltransferase, EC 2.3.1.183
   L-2-Amino-4-(hydroxymethylphosphinyl)butanoate + Acetyl-CoA <=> N-Acetylphinothricin + CoA + H+  (cytosol)
   Genes: ag:CAA35093 or svc:STVA_27230 or strc:AA958_19955

2. N-Acetylmuramoyl-Ala amidohydrolase, EC 3.5.1.28
   N-Acetylmuramoyl-Ala + H2O <=> N-Acetyl-D-muramoate + L-Alanine  (cytosol)
   Genes: cth:Cthe_0605 or tmo:TMO_c0251 or pge:LG71_09235 or gqu:AWC35_03605 or pge:LG71_06985 or bal:BACI_c52250 or pge:LG71_17955 or fpn:ABE65_006780 or bcy:Bcer98_3449 or jeh:EJN90_06415 or psy:PCNPT3_02190 or srq:SR187_6300 or asm:MOUSESFB_0218 or roc:HF520_02550 or ssr:SALIVB_1124 or pge:LG71_11275

3. Protein biosynthesis
   0.5 L-Alanine + 0.25 L-Arginine + 0.5 L-Asparagine + 0.5 L-Aspartate + 0.05 L-Cysteine + 0.25 L-Glutamine + 0.5 L-Glutamate + 0.5 Glycine + 0.05 L-Histidine + 0.5 L-Isoleucine + 0.5 L-Leucine + 0.5 L-Lysine + 0.25 L-Methionine + 0.5 L-Phenylalanine + 0.25 L-Proline + 0.5 L-Serine + 0.5 L-Threonine + 0.05 L-Tryptophan + 0.25 L-Tyrosine + 0.5 L-Valine + H2O + 20 ATP => Protein biosynthesis + 20 ADP + 20 Phosphate  (cytosol)

4. Biomass Reaction
   0.4 Protein biosynthesis + 0.15 RNA transcription + 0.05 DNA replication + 0.05 Lipid + 0.2 Cofactor Pool + 20 H2O + 20 ATP => Biomass + 20 ADP + 20 Phosphate  (cytosol)

5. Methanol Hydrogen Peroxide Oxidoreductase, EC 1.11.1.21, 1.11.1.6, 1.11.1.7
   Methanol + H2O2 => Formaldehyde + 2 H2O  (cytosol)
   Genes: pge:LG71_18360 or pge:LG71_04710

6. ethanol:quinone oxidoreductase, EC 1.1.5.5
   Ethanol + Q <=> Acetaldehyde + QH2  (cytosol)
   Genes: pge:LG71_14865 or bct:GEM_4221 or caba:SBC2_71690 or pge:LG71_00075 or pcd:C2E16_18865 or pge:LG71_25665

7. Hydrogen Sulfide Nadp Oxidoreductase
   H2S + 3 H2O + NADP <=> Sulfite + NADPH + 5 H+  (cytosol)
   Genes: pge:LG71_09460 or dto:TOL2_C42280 or afl:Aflv_1597 or bcz:BCE33L4507 or rpc:RPC_0660 or nci:NCTC10296_00715 or pge:LG71_09465

8. O3-Acetyl-L-serine acetate-lyase (adding hydrogen sulfide), EC 2.5.1.47, 2.5.1.49
   H2S2O3 + O-Acetyl-L-serine + trdrd <=> Acetate + H+ + Sulfite + L-Cysteine + trdox  (cytosol)
   Genes: pfla:Pflav_073950 or pge:LG71_23090 or mgy:MGMSRv2__0393 or pge:LG71_11345

9. Citrate Oxaloacetate-Lyase (Forming Acetate From The Pro-S Carboxymethyl Group Of Citrate), EC 4.1.3.6
   Citrate <=> Acetate + Oxaloacetate  (cytosol)
   Genes: pge:LG71_13530

10. acetyl-[acyl-carrier-protein]: malonateS-[acyl-carrier-protein]transferase, EC 2.3.1.187
   Malonate + H+ + Acetyl-ACP <=> Acetate + Malonyl-acyl-carrierprotein-  (cytosol)
   Genes: pge:LG71_16285

11. O-Succinylhomoserine (Thiol)-Lyase, EC 2.5.1.48
   L-Cysteine + O-Succinyl-L-homoserine => Cystathionine + Succinate + H+  (cytosol)
   Genes: pge:LG71_04695

12. ATP:N-acetyl-D-glucosamine 1-phosphotransferase, EC 2.7.1.162
   N-Acetyl-beta-D-glucosamine + ATP <=> 2-acetamido-2-deoxy-1-O-phosphonato-alpha-D-glucopyranose + ADP + H+  (cytosol)
   Genes: same:SAMCFNEI73_Ch0038 or mbas:ALGA_0544

13. 2-Methyl-3-oxopropanoate:NAD+ oxidoreductase (CoA-propanoylating), EC 1.2.1.27
   3-Oxo-2-methylpropanoate + NAD + CoA <=> NADH + CO2 + Propionyl-CoA  (cytosol)
   Genes: pge:LG71_17470 or pge:LG71_03820

14. Pled, EC 2.7.7.65
   2 GTP <=> 2 PPi + 2 H+ + cdiGMP  (cytosol)
   Genes: pge:LG71_18305 or tjr:TherJR_1765 or gph:GEMMAAP_03145 or rsy:RSUY_36640 or dax:FDQ92_08120 or sbx:CA265_01480 or swo:Swol_0600 or rpod:E0E05_07375 or afw:Anae109_3583 or cap:CLDAP_13880 or thig:FE785_10780 or azz:DEW08_19450 or metm:MSMTP_1866 or scu:SCE1572_17430 or pace:A6070_09885 or brn:D1F64_13535 or sta:STHERM_c00770 or acp:A2cp1_2397 or ppsc:EHS13_20670 or mbu:Mbur_2108 or afw:Anae109_2257 or obt:OPIT5_25075 or arb:A9P82_06070 or caby:Cabys_1654 or opo:DSM2777_20505 or cpaf:C6V80_04745 or mai:MICA_2186 or trb:HB776_11410 or rhl:LPU83_1686 or mfu:LILAB_33985

15. Phosphodiesterase (Misleading), EC 3.1.4.52
   cdiGMP + H2O <=> 5'-Phosphoguanylyl(3'->5')guanosine + H+  (cytosol)
   Genes: gxl:H845_1457 or lew:DAI21_21145 or vco:VC0395_A1258 or pzu:PHZ_c0552 or esc:Entcl_0775 or vas:GT360_09370

16. 4-(phosphonooxy)threonine:NAD oxidoreductase, EC 1.1.1.262
   NAD + 4-(Phosphonooxy)-threonine => NADH + CO2 + 3-Amino-2-oxopropyl phosphate  (cytosol)
   Genes: ais:BUW96_17175 or rhj:HZY79_12550 or pge:LG71_24805

17. 3'(2'),5'-BISPHOSPHATE-NUCLEOTIDASE-RXN, EC 3.1.3.7
   H2O + Adenosine 3-5-bisphosphate => Phosphate + AMP  (cytosol)
   Genes: pge:LG71_18275 or kst:KSMBR1_2007 or pge:LG71_07215 or dal:Dalk_2742 or cthm:CFE_1540

18. Cyanoglycoside glucohydrolase, EC 3.2.1.21
   Cyanoglycoside + H2O <=> Cyanohydrin + D-Glucose  (cytosol)
   Genes: pge:LG71_16535 or mfol:DXT68_14260 or now:GBF35_11770 or pge:LG71_12615 or noa:BKM31_32915 or pge:LG71_05115 or lxy:O159_27230

19. B-Galactosidase, EC 3.2.1.108, 3.2.1.23
   D-Glucose + Galactose => LACT + H2O  (cytosol)
   Genes: pge:LG71_08930 or lrs:PX52LOC_03356 or kpnk:BN49_2708 or pmw:B2K_29645

20. Acetaldehyde oxime hydro-lyase, EC 4.99.1.5
   Aldoxime <=> R-CN + H2O  (cytosol)
   Genes: noh:G5V57_16060

21. dTDPglucose 4-epimerase, EC 5.1.3.2
   dTDPglucose <=> dTDP-galactose  (cytosol)
   Genes: dfg:B0537_09380 or pge:LG71_21095 or sls:SLINC_6343 or noh:G5V57_01460 or acii:C4901_03035

22. [enzyme]-S-sulfanylcysteine:tRNA-uridine sulfurtransferase(ATP-hydrolysing), EC 2.8.1.4
   tRNA uridine + C15812 + ATP <=> tRNA containing s2U + C15811 + PPi + AMP  (cytosol)
   Genes: pge:LG71_18715 or rxy:Rxyl_1354

23. 4-amino-4-deoxy-alpha-L-arabinopyranosyl ditrans,octacis-undecaprenyl phosphate:KDO2-lipid A 4-amino-4-deoxy-alpha-L-arabinopyranosyltransferase, EC 2.4.2.43
   kdo2-lipid a + Undecaprenyl phosphate alpha-L-Ara4N <=> alpha-Kdo-(2->4)-alpha-Kdo-(2->6)-[4-P-L-Ara4N]-lipid A + (2Z,6Z,10Z,14Z,18Z,22Z,26Z,30Z,34E,38E)-3,7,11,15,19,23,27,31,35,39,43-undecamethyltetratetraconta-2,6,10,14,18,22,26,30,34,38,42-undecaen-1-yl phosphate  (cytosol)
   Genes: pge:LG71_17155

24. Undecaprenyl Phosphate-Alpha-L-Ara4N Transferase, EC 2.4.2.43
   Lipid IV(A) + Undecaprenyl phosphate alpha-L-Ara4N <=> Lipid IIA + (2Z,6Z,10Z,14Z,18Z,22Z,26Z,30Z,34E,38E)-3,7,11,15,19,23,27,31,35,39,43-undecamethyltetratetraconta-2,6,10,14,18,22,26,30,34,38,42-undecaen-1-yl phosphate  (cytosol)
   Genes: pge:LG71_17155

25. Undecaprenyl Phosphate-Alpha-L-Ara4N Transferase, EC 2.4.2.43
   kdo2-lipid iva + Undecaprenyl phosphate alpha-L-Ara4N <=> 4'-alpha-L-Ara4N-alpha-KDO-(2->4)-alpha-KDO-(2->6)-lipid IVA + (2Z,6Z,10Z,14Z,18Z,22Z,26Z,30Z,34E,38E)-3,7,11,15,19,23,27,31,35,39,43-undecamethyltetratetraconta-2,6,10,14,18,22,26,30,34,38,42-undecaen-1-yl phosphate  (cytosol)
   Genes: pge:LG71_17155

26. UDP-glucose:ditrans,octacis-undecaprenyl-phosphate glucose phosphotransferase, EC 2.7.8.31
   (2Z,6Z,10Z,14Z,18Z,22Z,26Z,30Z,34E,38E)-3,7,11,15,19,23,27,31,35,39,43-undecamethyltetratetraconta-2,6,10,14,18,22,26,30,34,38,42-undecaen-1-yl phosphate + UDP-glucose <=> alpha-D-Glucopyranosyl-diphospho-ditrans,octacis-undecaprenol + UMP  (cytosol)
   Genes: bfs:BF9343_2695

27. (S)-2-Acetolactate pyruvate-lyase (carboxylating), EC 2.2.1.6
   2-Hydroxyethyl-ThPP + Pyruvate <=> TPP + (2S)-2-hydroxy-2-methyl-3-oxobutanoate  (cytosol)
   Genes: pge:LG71_04030 or pge:LG71_04025 or rub:GBA63_11955 or pge:LG71_00125 or pge:LG71_24690 or pge:LG71_04835 or pge:LG71_24695 or pge:LG71_04840

28. (S)-2-Aceto-2-hydroxybutanoate pyruvate-lyase (carboxylating), EC 2.2.1.6
   2-Oxobutyrate + 2-Hydroxyethyl-ThPP <=> TPP + 2-Aceto-2-hydroxybutanoate  (cytosol)
   Genes: pge:LG71_04030 or pge:LG71_04025 or rub:GBA63_11955 or pge:LG71_00125 or pge:LG71_24690 or pge:LG71_04835 or pge:LG71_24695 or pge:LG71_04840

29. 2-Acetolactate pyruvate-lyase (carboxylating), EC 2.2.1.6
   Pyruvate + 2-Hydroxyethyl-ThPP <=> TPP + ALCTT  (cytosol)
   Genes: pge:LG71_04030 or pge:LG71_04025 or rub:GBA63_11955 or pge:LG71_00125 or pge:LG71_24690 or pge:LG71_04835 or pge:LG71_24695

30. R05617_c
   14 Farnesylfarnesylgeraniol + 37 1-4-Dihydroxy-2-naphthoate <=> 27 CO2 + 14 PPi + 135 H+ + 47 2dmmq7  (cytosol)
   Genes: pge:LG71_04655

31. NADH:(quinone-acceptor) oxidoreductase, EC 1.6.5.2
   Vitamin K + NADH + H+ <=> Reduced Vitamin K + NAD  (cytosol)
   Genes: rsp:RSP_3025 or pge:LG71_07200 or esj:SJ05684_b55300 or dat:HRM2_16600 or dgi:Desgi_2643 or pge:LG71_26210 or meth:MBMB1_1731 or pge:LG71_19290

32. ATP:adenylylsulfate 3'-phosphotransferase, EC 2.7.1.25
   Adenylylselenate + ATP <=> 3'-Phosphoadenylylselenate + ADP + H+  (cytosol)
   Genes: rpe:RPE_1761 or sno:Snov_3279 or ksc:CD178_02331 or pge:LG71_09495 or alus:STSP2_00020

33. rxn03282, EC 1.1.1.1
   5beta-Cholestane-3alpha,7alpha,26-triol + NAD <=> 3alpha,7alpha-Dihydroxy-5beta-cholestan-26-al + NADH + H+  (cytosol)
   Genes: rle:pRL100135 or pge:LG71_04580 or pca:Pcar_2506

34. 3alpha,7alpha-Dihydroxy-5beta-cholestan-26-al:NAD+ oxidoreductase, EC 1.2.1.3
   H2O + NAD + 3alpha,7alpha-Dihydroxy-5beta-cholestan-26-al <=> 3alpha,7alpha-Dihydroxy-5beta-cholestanate + NADH + 2 H+  (cytosol)
   Genes: pge:LG71_16175

35. 6-Phospho-Beta-D-Glucosyl-(1->4)-D-Glucose 6-Phosphoglucohydrolase, EC 3.2.1.86
   cellobiose 6-phoshate + H2O <=> beta-D-Glucose 6-phosphate + beta-D-Glucose  (cytosol)
   Genes: pge:LG71_18370 or pge:LG71_20690 or pge:LG71_04055 or pge:LG71_11090 or pge:LG71_08795

36. precorrin-6Y C5,15-methyltransferase (decarboxylating), EC 2.1.1.132
   Cobalt-precorrin 6B + 2 S-Adenosyl-L-methionine <=> Cobalt-precorrin 8 + CO2 + 2 S-Adenosyl-homocysteine + H+  (cytosol)
   Genes: pge:LG71_20630 or pge:LG71_20635

37. S-adenosyl-L-methionine:tRNA 5-methylaminomethyl-2-thiouridinemethyltransferase, EC 2.1.1.61
   tRNA containing 5-aminomethyl-2-thiouridine + S-Adenosyl-L-methionine <=> tRNA containing 5-methylaminomethyl-2-thiouridylate + S-Adenosyl-homocysteine + H+  (cytosol)
   Genes: pge:LG71_11625

38. RXN-13405, EC 2.1.1.157
   2 S-Adenosyl-L-methionine + Sarcosine <=> 2 S-Adenosyl-homocysteine + 2 H+ + BET  (cytosol)

39. Aconitate Hydratase, Glyoxysome, EC 4.2.1.3
   Citrate <=> Isocitrate  (cytosol)
   Genes: pge:LG71_24475 or pge:LG71_18220 or hyf:DTO96_101282

40. Monocarboxylic acid amide amidohydrolase, EC 3.5.1.4
   Monocarboxylic acid amide + H2O <=> NH3 + Carboxylic acid  (cytosol)
   Genes: fri:FraEuI1c_4979 or lagg:B0E33_10030 or vei:Veis_0353

41. menaquinol:O2 oxidoreductase (H+-transporting), EC 1.10.3.12
   O2 + 2 Menaquinol <=> 2 H2O + 2 mql7  (cytosol)
   Genes: tvu:AB849_008545 or anm:GFC28_2744 or anx:ACH33_00660 or kyr:CVV65_10440 or saca:FFV09_07210 or pvo:PVOR_12300 or lgz:NCTC10812_00019

42. methylamine:oxygen oxidoreductase (deaminating) (copper-containing), EC 1.4.3.21
   Methanamine + H2O + O2 => NH3 + H2O2 + Formaldehyde  (cytosol)
   Genes: pge:LG71_17870

43. (5-L-Glutamyl)-Peptide:Se-Methylselenocysteine 5-Glutamyltransferase, EC 2.3.2.2
   Se-Methylselenocysteine + (5-L-Glutamyl)-peptide <=> 5-L-Glutamyl-Se-methylselenocysteine + Peptide  (cytosol)
   Genes: hpaz:K756_11830 or bxe:Bxe_B1050 or pge:LG71_01635

44. gamma-glutamyltranspeptidase family protein, EC 2.3.2.2
   Leukotriene C4 + H2O <=> LTD4 + 2-Aminoglutaric acid  (cytosol)
   Genes: hpaz:K756_11830 or bxe:Bxe_B1050 or pge:LG71_01635

45. Gamma Glutamyl Beta Aminopropiononitrile Amidohydrolase
   2-Aminoglutaric acid + H+ + L-3-Cyanoalanine => gamma-Glutamyl-3-aminopropiononitrile + H2O + CO2  (cytosol)
   Genes: hpaz:K756_11830 or bxe:Bxe_B1050 or pge:LG71_01635

46. tRNA-guanine:queuine tRNA-ribosyltransferase, EC 2.4.2.29
   Base Q + tRNA guanine <=> tRNA queuine + Guanine  (cytosol)
   Genes: psf:PSE_3210 or pge:LG71_23300

47. 1.3.1.10-RXN, EC 1.3.1.104, 1.3.1.39
   Acyl-[acyl-carrier protein] + NADP <=> trans-2,3-Dehydroacyl-[acyl-carrier protein] + NADPH + H+  (cytosol)
   Genes: pge:LG71_18155

48. Alpha-Amylase, Amy3, Putative / 1,4-Alpha-D-Glucan Glucanohydrolase, Putative, EC 3.2.1.1
   Starch <=> Dextrin  (cytosol)
   Genes: pge:LG71_02100 or pge:LG71_14080

49. (FeFe)-hydrogenase, EC 1.12.7.2, 1.12.99.-
   2 H+ + 2 Reducedferredoxin <=> 2 Oxidizedferredoxin + H2  (cytosol)
   Genes: thg:TCELL_1277 or abi:Aboo_0673 or emi:Emin_1130

50. Hydrogen-sulfide:ferredoxin oxidoreductase, EC 1.8.7.1
   7 H+ + Selenite + 6 Reducedferredoxin <=> 3 H2O + Selenide + 6 Oxidizedferredoxin  (cytosol)
   Genes: ppn:Palpr_1617

51. Hydrogen selenide:NADP+ oxidoreductase, EC 1.8.1.2
   3 H2O + 3 NADPH + Selenide <=> 3 NADP + 10 H+ + Selenite  (cytosol)

52. N-acyl-L-homoserine-lactone lactonohydrolase, EC 3.1.1.81
   N-Acyl-L-homoserine lactone + H2O <=> N-Acyl-L-homoserine + H+  (cytosol)
   Genes: sdv:BN159_1370 or pge:LG71_09585

53. Purine-Nucleoside:Phosphate Ribosyltransferase, EC 2.4.2.1
   Purine + Ribose 1-phosphate => Nebularine + Phosphate  (cytosol)
   Genes: apv:Apar_0977 or pge:LG71_25070

54. ATP:sedoheptulose 1-phosphotransferase, EC 2.7.1.3
   beta-D-Sedoheptulose + ATP <=> Sedoheptulose 1-phosphate + ADP + H+  (cytosol)
   Genes: htr:EPV75_07980

55. CTP:tRNA cytidylyltransferase, EC 2.7.7.72
   tRNA with a 3' cytidine + CTP <=> tRNA with a 3' CC + PPi + H+  (cytosol)
   Genes: bba:Bd1820 or pge:LG71_00360

56. ATP:tRNA adenylyltransferase, EC 2.7.7.72
   tRNA with a 3' CC + ATP <=> tRNA with a 3' CCA end + PPi + H+  (cytosol)
   Genes: bba:Bd1820 or pge:LG71_00360

57. Atp:L-Selenomethione S-Adenosyltransferase, EC 2.5.1.6
   H2O + ATP + Selenomethionine <=> Se-Adenosylselenomethionine + Phosphate + PPi + H+  (cytosol)
   Genes: pge:LG71_08670

58. Dihydrolipoamide Dehydrogenase, EC 1.8.1.4
   NAD + Dihydrolipoamide <=> NADH + H+ + Lipoamide  (cytosol)
   Genes: pge:LG71_24490

59. 3-Methyl-2-Oxobutanoate:Lipoamide Oxidoreductase(Decarboxylating And Acceptor-2-Methylpropanoylating), EC 1.2.4.4
   3-Methyl-2-oxobutanoate + Lipoamide + H+ => S-(2-Methylpropionyl)-dihydrolipoamide + CO2  (cytosol)
   Genes: sta:STHERM_c19760

60. 2-oxoisovalerate dehydrogenase, putative / 3-methyl-2-oxobutanoate dehydrogenase, putative / branched-chain alpha-keto acid dehydrogenase E1 alpha subunit, putative, EC 1.2.4.4
   2-Oxo-3-methylvalerate + H+ + Lipoamide <=> S-(2-Methylbutanoyl)-dihydrolipoamide + CO2  (cytosol)
   Genes: sta:STHERM_c19760

61. PYRUVATEDECARB-RXN, EC 1.2.4.1
   Pyruvate + H+ + Lipoamide => CO2 + S-Acetyldihydrolipoamide  (cytosol)
   Genes: pge:LG71_24500

62. GDP-mannose:D-Glc-beta-(1->4)-Glc-alpha-1-diphospho-ditrans,octacis-undecaprenol 3-alpha-mannosyltransferase, EC 2.4.1.252
   D-Glc-beta-(1->4)-Glc-alpha-1-diphospho-ditrans,octacis-undecaprenol + GDP-mannose <=> D-Man-alpha-(1->3)-D-Glc-beta-(1->4)-D-Glc-alpha-1-diphospho-ditrans,octacis-undecaprenol + GDP  (cytosol)
   Genes: sya:A6768_08575

63. Fructokinase, EC 2.7.1.1, 2.7.1.4
   ATP + D-Fructose <=> ADP + H+ + D-fructose-6-phosphate  (cytosol)
   Genes: pge:LG71_00285 or pge:LG71_23435

64. Glucose 6-Phosphate Dehydrogenase (G6P-A), EC 1.1.1.49
   NADP + 6-O-phosphonato-alpha-D-glucopyranose <=> NADPH + H+ + 6-phospho-D-glucono-1-5-lactone  (cytosol)
   Genes: pge:LG71_14510

65. 2-dehydro-L-idonate:NADP+ 5-oxidoreductase, EC 1.1.1.274
   2-Dehydro-D-galactonate + NADP <=> 2,5-diketo-D-gluconate + NADPH + H+  (cytosol)
   Genes: halr:EFA46_003105 or pge:LG71_07675

66. rxn03431, EC 1.1.2.8
   NA 1986 + Pyrroloquinoline-quinone => 2-Propyn-1-al + PQQH2  (cytosol)
   Genes: sus:Acid_3122

67. 2-Propyn-1-al:NAD+ oxidoreductase, EC 1.2.1.3
   H2O + NAD + 2-Propyn-1-al <=> Propynoate + NADH + 2 H+  (cytosol)
   Genes: pge:LG71_16175

68. Melibiose Galactohydrolase (Glc-A)
   H2O + Melibiose <=> Galactose + ALPHA-D-GLUCOSE  (cytosol)
   Genes: pge:LG71_04565

69. 4-Carboxy-4-hydroxy-2-oxoadipate hydro-lyase, EC 4.2.1.80
   4-Carboxy-4-hydroxy-2-oxoadipate <=> H2O + 4-Carboxy-2-oxo-3-hexenedioate  (cytosol)
   Genes: pge:LG71_09605 or ebw:BWG_0239

70. 4-Carboxy-2-oxo-3-hexenedioate delta2,delta4-2-oxo,delta3-isomerase, EC 5.3.3.10
   4-Carboxy-2-oxo-3-hexenedioate <=> 4-Carboxy-2-hydroxyhexa-2,4-dienedioate  (cytosol)
   Genes: pge:LG71_25470

71. Fadh2:Nad+ Oxidoreductase, EC 1.5.1.37
   NADH + FAD + H+ <=> NAD + FADH2  (cytosol)
   Genes: pge:LG71_25565

72. R05659
   2-Inosose => D-2,3-Diketo 4-deoxy-epi-inositol + H2O  (cytosol)
   Genes: bacq:DOE78_19805 or eno:ECENHK_16315 or ntr:B0W44_10800

73. Acylphosphatase, EC 3.6.1.7
   H2O + 1,3-Bisphospho-D-glycerate => Phosphate + H+ + 3-Phosphoglycerate  (cytosol)
   Genes: pecq:AD017_30410 or pge:LG71_19730

74. glutathione-disulfide reductase, EC 1.8.1.7
   NADH + H+ + Oxidized glutathione <=> NAD + 2 GSH  (cytosol)
   Genes: pge:LG71_03285

75. tRNA containing 5-carboxymethylaminomethyl-2-thiouridine:oxygenoxidoreductase, EC 1.5.3.-
   tRNA containing cnm5s2U + H2O + O2 <=> tRNA containing 5-aminomethyl-2-thiouridine + H2O2 + Glyoxalate  (cytosol)
   Genes: pge:LG71_11625

76. Os03g0599800 protein, EC 5.4.99.30
   UDP-L-arabinofuranose <=> UDP-L-arabinose  (cytosol)
   Genes: pge:LG71_26185

77. Nicotinate Nucleotide Pyrophosphate Phosphoribosyltransferase Carboxylating
   H+ + 5 PRPP + 3 Quinolinate => 6 PPi + 13 CO + 3 Nicotinate ribonucleotide  (cytosol)
   Genes: pge:LG71_24545

78. Histidinol dehydrogenase, EC 1.1.1.23
   H2O + 2 NAD + L-Histidinol <=> 2 NADH + 3 H+ + L-Histidine  (cytosol)
   Genes: pge:LG71_13080 or bcv:Bcav_2396

79. Malate Oxidase, EC 1.1.3.3
   O2 + L-Malate => H2O2 + Oxaloacetate  (cytosol)
   Genes: pge:LG71_12215 or pge:LG71_12430

80. Protein N6 Octanoyl Lysine Sulfur Sulfurtransferase
   2 S + S-Adenosyl-L-methionine + Protein N6-(octanoyl)lysine <=> L-Methionine + H+ + 5'-Deoxyadenosine + Protein N6-(lipoyl)lysine  (cytosol)
   Genes: pge:LG71_21780

81. UDP-N-acetyl-D-glucosamine:protein-O-beta-N-acetyl-D-glucosaminyl transferase, EC 2.4.1.255
   [Protein]-L-serine + UDP-N-acetylglucosamine <=> [Protein]-3-O-(N-acetyl-D-glucosaminyl)-L-serine + UDP  (cytosol)
   Genes: bgm:CAL15_08045

82. Udp Glucose Nad 6 Oxidoreductase
   H2O + NAD + UDP-glucose => NADH + 4 H+ + UDPglucuronate  (cytosol)
   Genes: pge:LG71_13000

83. RNA transcription
   0.5 CTP + 0.5 UTP + 2 ATP + 0.5 GTP + H2O => RNA transcription + 2 ADP + 2 Phosphate + PPi  (cytosol)

84. diacylglycerol kinase (n-C16:0), EC 2.7.1.107
   1,2-Diacyl-sn-glycerol dihexadecanoyl + ATP <=> 1,2-dihexadecanoyl-sn-glycerol 3-phosphate + ADP  (cytosol)

85. CDP-diacylglycerol synthetase (n-C16:0), EC 2.7.7.41
   CTP + 1,2-dihexadecanoyl-sn-glycerol 3-phosphate <=> PPi + H+ + CDP-1,2-dihexadecanoylglycerol  (cytosol)

86. Phosphatidylglycerol synthase (n-C16:0), EC 2.7.8.5
   CDP-1,2-dihexadecanoylglycerol + Glycerol-3-phosphate <=> Phosphatidylglycerophosphate dihexadecanoyl + CMP  (cytosol)

87. Lipid composition
   0.005 Phosphatidylglycerophosphate ditetradecanoyl + 0.005 Phosphatidylglycerophosphate dihexadecanoyl + 0.005 Phosphatidylglycerol dioctadecanoyl + 0.005 Diglucosyl-1,2 dipalmitoylglycerol + 0.005 Diglucosyl-1,2 dimyristoylglycerol + 0.005 Monoglucosyl-1,2 dipalmitoylglycerol + 0.005 Monoglucosyl-1,2 dimyristoylglycerol => Lipid  (cytosol)

88. Phospholipase A1 (phosphatidate, n-C16:0) (periplasm), EC 3.1.1.32
   H2O + 1,2-dihexadecanoyl-sn-glycerol 3-phosphate <=> H+ + Palmitate + 2-hexadecanoyl-sn-glycerol 3-phosphate  (cytosol)

89. Lysophospholipase L2 (2-acylglycerophosphotidate, n-C16:0), EC 3.1.1.5
   2-hexadecanoyl-sn-glycerol 3-phosphate + H2O <=> 2 H+ + Glycerol-3-phosphate + Palmitate  (cytosol)

90. Lysophospholipase L1 (2-acylglycerophosphotidate, n-C18:0) (periplasm), EC 3.1.1.5
   1-octadecanoyl-sn-glycerol 3-phosphate + H2O <=> ocdca + H+ + Glycerol-3-phosphate  (cytosol)

91. glycerol-3-phosphate acyltransferase (C14:0), EC 2.3.1.15
   Glycerol-3-phosphate + Myristoyl-ACP <=> 1-tetradecanoyl-sn-glycerol 3-phosphate + ACP  (cytosol)

92. 1-tetradecanoyl-sn-glycerol 3-phosphate O-acyltransferase (n-C14:0), EC 2.3.1.51
   1-tetradecanoyl-sn-glycerol 3-phosphate + H+ + Myristoyl-ACP <=> 1,2-ditetradecanoyl-sn-glycerol 3-phosphate + ACP  (cytosol)

93. CDP-diacylglycerol synthetase (n-C14:0), EC 2.7.7.41
   1,2-ditetradecanoyl-sn-glycerol 3-phosphate + CTP <=> PPi + H+ + CDP-1,2-ditetradecanoylglycerol  (cytosol)

94. Phosphatidylglycerol synthase (n-C14:0), EC 2.7.8.5
   CDP-1,2-ditetradecanoylglycerol + Glycerol-3-phosphate <=> Phosphatidylglycerophosphate ditetradecanoyl + CMP  (cytosol)

95. diacylglycerol kinase (n-C14:0), EC 2.7.1.107
   ATP + 1,2-Diacyl-sn-glycerol ditetradecanoyl <=> ADP + 1,2-ditetradecanoyl-sn-glycerol 3-phosphate  (cytosol)

96. Phospholipase A2 (phosphatidate, n-C18:0) (periplasm), EC 3.1.1.4
   1,2-dioctadecanoyl-sn-glycerol 3-phosphate + H2O <=> 2 H+ + ocdca + 1-octadecanoyl-sn-glycerol 3-phosphate  (cytosol)

97. Sodium Pump, EC 3.6.3.9, 7.2.2.l
   H2O [extracellular] + 3 Na+ [extracellular] + ATP [cytosol] + 2 K+ [extracellular] <=> 2 K+ [cytosol] + 3 Na+ [cytosol] + ADP [cytosol] + Phosphate [cytosol] + H+ [cytosol]

98. myristoyl-UDP-glucosyltransferase (monoglucosyl)
   1,2-Diacyl-sn-glycerol ditetradecanoyl + UDP-glucose <=> UDP + Monoglucosyl-1,2 dimyristoylglycerol  (cytosol)

99. myristoyl-UDP-glucosyltransferase (diglucosyl)
   Monoglucosyl-1,2 dimyristoylglycerol + UDP-glucose <=> Diglucosyl-1,2 dimyristoylglycerol + UDP  (cytosol)

100. DNA replication
   dATP + 0.5 dCTP + TTP + 0.5 dGTP + 4 ATP + H2O => DNA replication + 4 ADP + 4 Phosphate + PPi  (cytosol)

101. palmitoyl-UDP-glucosyltransferase (monoglucosyl)
   UDP-glucose + 1,2-Diacyl-sn-glycerol dihexadecanoyl <=> UDP + Monoglucosyl-1,2 dipalmitoylglycerol  (cytosol)

102. palmitoyl-UDP-glucosyltransferase (diglucosyl)
   Monoglucosyl-1,2 dipalmitoylglycerol + UDP-glucose <=> Diglucosyl-1,2 dipalmitoylglycerol + UDP  (cytosol)

103. biotin carboxylase, EC 6.3.4.14
   H2CO3 + Holo-[carboxylase] + ATP <=> Carboxybiotin-carboxyl-carrier protein + ADP + Phosphate + H+  (cytosol)
   Genes: pge:LG71_07750 or pge:LG71_01430

104. Acetyl-Coa Carboxylase (Biotin-Dependent), EC 6.4.1.2
   Acetyl-CoA + Carboxybiotin-carboxyl-carrier protein <=> Malonyl-CoA + Holo-[carboxylase]  (cytosol)
   Genes: pge:LG71_24150 or pge:LG71_11670 or palh:B1H58_13455

105. B-Ketoacyl Synthetase (Palmitate, N-C16:0)
   14 NADPH + Acetyl-CoA + 20 H+ + 7 Malonyl-CoA => 6 H2O + 14 NADP + 8 CoA + 7 CO2 + Palmitate  (cytosol)

106. B-Ketoacyl Synthetase (Octadecanoate)
   16 NADPH + Acetyl-CoA + 23 H+ + 8 Malonyl-CoA => 7 H2O + 16 NADP + 9 CoA + 8 CO2 + ocdca  (cytosol)

107. Cytochrome C Oxidase, EC 1.7.2.1, 1.9.3.1
   O2 + 4 H+ + 4 Cytochrome c2+ <=> 2 H2O + 4 Cytochrome c3+  (cytosol)
   Genes: hhy:Halhy_4875

108. Nitrite:(acceptor) oxidoreductase, EC 1.7.99.4
   H2O + Nitrite + 2 Cytochrome c3+ <=> Nitrate + 3 H+ + 2 Cytochrome c2+  (cytosol)
   Genes: csz:CSSP291_07365 or pge:LG71_06025 or pge:LG71_20435 or pge:LG71_17245 or pge:LG71_15055 or pge:LG71_15070 or sec:SCH_1578 or pge:LG71_15060 or pge:LG71_17255 or pge:LG71_17240

109. Reduced-Riboflavin:Nad+ Oxidoreductase, EC 1.5.1.30, 1.5.1.41
   NADH + 2 H+ + Riboflavin <=> Reduced riboflavin + NAD  (cytosol)
   Genes: pge:LG71_05190 or pge:LG71_25565

110. reduced-riboflavin:NADP+ oxidoreductase, EC 1.5.1.30, 1.5.1.41
   Reduced riboflavin + NADP <=> NADPH + 2 H+ + Riboflavin  (cytosol)
   Genes: pge:LG71_05190

111. Cofactor Pool
   0.005 BIOT + 0.005 PAN + 0.005 Pyridoxol + 0.005 Folate + 0.005 Nicotinamide + 0.005 ABEE + 0.005 Riboflavin + 0.005 Thiamin + 0.005 Co2+ + 0.005 Mn2+ + 0.005 Mg + 0.005 Na+ + 0.005 Ca2+ + 0.005 Fe2+ + 0.005 K+ + 0.005 Cl- + 0.005 Acetyl-CoA + 0.0005 CoA + 0.0005 FAD + 0.005 NAD + 0.005 NADH + 0.005 NADP + 0.005 NADPH + 0.005 ATP + 0.005 ADP + 0.5 Phosphate + 0.005 PPi + 0.005 GTP + 0.005 GDP => Cofactor Pool  (cytosol)

112. cardiolipin synthase (periplasmic, n-C18:0)
   2 Phosphatidylglycerol dioctadecanoyl <=> cardiolipin tetraoctadecanoyl + Glycerol  (cytosol)

113. cardiolipin hydrolase (periplasm, n-C18:0)
   cardiolipin tetraoctadecanoyl + H2O <=> 1,2-dioctadecanoyl-sn-glycerol 3-phosphate + Phosphatidylglycerol dioctadecanoyl  (cytosol)